Pyruvate metabolism in Acidaminococcus massiliensis (metagenomic species pangenome msp_0488)
Subsystem of Gut microbiome atlas model msp_0488, a genome-scale metabolic model of Acidaminococcus massiliensis (metagenomic species pangenome msp_0488). It holds 12 reactions.
The model file names no subsystems; reactions are grouped by the subsystem or pathway that their identifiers have in BiGG, VMH, KEGG or MetaCyc, so a group may be only a fragment of its pathway.

1. (S)-Malate:NADP+ oxidoreductase(oxaloacetate-decarboxylating) (rxn00159), EC 1.1.1.38, 1.1.1.39, 1.1.1.40, 4.1.1.3
   NAD + L-Malate ⇌ NADH + CO2 + Pyruvate  (cytosol)

2. ATP:pyruvate,water phosphotransferase (rxn00147), EC 2.7.9.2
   H2O + ATP + Pyruvate → Phosphate + AMP + Phosphoenolpyruvate + H+  (cytosol)

3. NTP:pyruvate O2-phosphotransferase (rxn01667), EC 2.7.1.40
   Phosphoenolpyruvate + NDP → Pyruvate + NTP  (cytosol)

4. Acetyl-CoA:formate C-acetyltransferase (rxn00157), EC 2.3.1.54
   CoA + Pyruvate → Acetyl-CoA + Formate  (cytosol)

5. Acetyl-CoA:propanoate CoA-transferase (rxn00677), EC 2.8.3.1
   Acetyl-CoA + Propionate ⇌ Acetate + Propionyl-CoA  (cytosol)

6. (S)-Malate:NADP+ oxidoreductase(oxaloacetate-decarboxylating) (rxn00161), EC 1.1.1.38, 1.1.1.39, 1.1.1.40, 4.1.1.3
   NADP + L-Malate ⇌ NADPH + CO2 + Pyruvate  (cytosol)

7. (R)-Lactate:NAD+ oxidoreductase (rxn00500), EC 1.1.1.28
   NADH + Pyruvate + H+ → NAD + D-Lactate  (cytosol)

8. Oxaloacetate carboxy-lyase (rxn00162), EC 4.1.1.3
   Oxaloacetate + H+ → CO2 + Pyruvate  (cytosol)

9. Acetyl phosphate phosphohydrolase (rxn00227), EC 3.6.1.7
   H2O + Acetylphosphate → Phosphate + Acetate + 2 H+  (cytosol)

10. S-(2-Hydroxyacyl)glutathione hydrolase (rxn01274), EC 3.1.2.6
   H2O + (R)-S-Lactoylglutathione → GSH + H+ + D-Lactate  (cytosol)

11. (R)-S-Lactoylglutathione methylglyoxal-lyase (isomerizing) (rxn01834), EC 4.4.1.5
   (R)-S-Lactoylglutathione → GSH + 2-Oxopropanal  (cytosol)

12. (R)-Lactaldehyde:NAD+ oxidoreductase (rxn01831), EC 1.1.1.78, 1.1.1.79, 1.1.1.21
   NADH + H+ + 2-Oxopropanal → NAD + D-Lactaldehyde  (cytosol)